Pathway: Folate transport and metabolism - Burkholderia sp. PAMC 28687
KEGG pathway bui04981
Organism: Burkholderia sp. PAMC 28687 (Prokaryotes > Bacteria > Betaproteobacteria > Burkholderia)
Projected from a reference pathway through KEGG orthologs, so not all of it need apply to this organism.
Class: Organismal Systems > Digestive system

## Genes
  AX768_11065: diacylglycerol kinase [K00287; EC 1.5.1.3]
  glyA (AX768_12605): serine hydroxymethyltransferase [K00600; EC 2.1.2.1]
  glyA (AX768_29515): serine hydroxymethyltransferase [K00600; EC 2.1.2.1]
  AX768_11040: thymidylate synthase [K00560; EC 2.1.1.45]
  AX768_00255: 5-methyltetrahydrofolate--homocysteine methyltransferase [K00548; EC 2.1.1.13]
